One subsystem of AGORA2 Escherichia coli KTE160, a genome-scale metabolic model of Escherichia coli KTE160, version 2.01: 30 reactions and 43 genes.

- 5-Dehydro-D-gluconate + H+ + NADPH ⇌ D-gluconate + NADP+ in the cytosol. 5-dehydro-D-gluconate reductase (EC 1.1.1.69), encoded by WP_000345753.1.
- D-gluconate → 2-Dehydro-3-deoxy-D-gluconate + H2O in the cytosol. Gluconate dehydratase (EC 4.2.1.39), encoded by WP_001684029.1.
- ATP + D-gluconate → 6-Phospho-D-gluconate + ADP + H+ in the cytosol. gluconokinase (EC 2.7.1.12), encoded by (WP_000108320.1 or WKE_RS05765) or (WP_000108320.1 or WKE_RS05765).
- 6-Phospho-D-gluconate → 2-Dehydro-3-deoxy-D-gluconate 6-phosphate + H2O in the cytosol. 6-phosphogluconate dehydratase (EC 4.2.1.12), encoded by 1169395.3.1895_2.peg.
- 2-Dehydro-3-deoxy-D-gluconate 6-phosphate → Glyceraldehyde 3-phosphate + Pyruvate in the cytosol. 2-dehydro-3-deoxy-phosphogluconate aldolase (EC 4.1.2.14), no gene assigned.
- 2-deoxy-D-ribose 5-phosphate(2-) ⇌ Acetaldehyde + Glyceraldehyde 3-phosphate in the cytosol. 2-Deoxy-D-ribose-5-phosphate acetaldehyde-lyase (EC 4.1.2.4), encoded by WKE_RS22505.
- Glyceraldehyde 3-phosphate + Sedoheptulose 7-phosphate ⇌ D-Erythrose 4-phosphate + D-Fructose 6-phosphate in the cytosol. Transaldolase (EC 2.2.1.2), encoded by 1169395.3.100_41.peg or 1169395.3.2611_41.peg.
- Sedoheptulose 1,7-bisphosphate ⇌ Dihydroxyacetone phosphate + D-Erythrose 4-phosphate in the cytosol. Sedoheptulose 1,7-bisphosphate D-glyceraldehyde-3-phosphate-lyase (EC 4.1.2.13), encoded by WKE_RS08560 or WKE_RS12345 or WP_000440772.1.
- D-Erythrose 4-phosphate + D-xylulose 5-phosphate(2-) ⇌ D-Fructose 6-phosphate + Glyceraldehyde 3-phosphate in the cytosol. Transketolase (EC 2.2.1.1), encoded by 1169395.3.2612_42.peg or 1169395.3.3054_42.peg or 1169395.3.4098_42.peg.
- H+ + Thiamine diphosphate + D-xylulose 5-phosphate(2-) ⇌ alpha,beta-Dihydroxyethyl-ThDP + Glyceraldehyde 3-phosphate in the cytosol. D-xylulose-5-phosphate:thiamin diphosphate glycolaldehydetransferase, encoded by WP_000006816.1.
- alpha-D-Ribose 5-phosphate + D-xylulose 5-phosphate(2-) ⇌ Glyceraldehyde 3-phosphate + Sedoheptulose 7-phosphate in the cytosol. Transketolase (EC 2.2.1.1), encoded by 1169395.3.2612_42.peg or 1169395.3.3054_42.peg or 1169395.3.4098_42.peg.
- ATP + Sedoheptulose 7-phosphate → ADP + H+ + Sedoheptulose 1,7-bisphosphate in the cytosol. ATPSedoheptulose 7-phosphate 1-phosphotransferase (EC 2.7.1.11), encoded by WKE_RS03055.
- 6-Phospho-D-gluconate + NADP+ → CO2 + NADPH + D-ribulose 5-phosphate(2-) in the cytosol. Phosphogluconate Dehydrogenase (EC 1.1.1.351, 1.1.1.44), encoded by 1169395.3.2176_18.peg.
- D-ribulose 5-phosphate(2-) ⇌ D-xylulose 5-phosphate(2-) in the cytosol. Ribulose 5-Phosphate 3-Epimerase (EC 5.1.3.1), encoded by WKE_RS06070 or WP_000816280.1.
- alpha-D-Ribose 5-phosphate ⇌ D-ribulose 5-phosphate(2-) in the cytosol. Ribose-5-Phosphate Isomerase (EC 5.3.1.6), encoded by 1169395.3.4413_40.peg.
- ATP + 2-deoxy-D-ribose → 2-deoxy-D-ribose 5-phosphate(2-) + ADP + H+ in the cytosol. Deoxyribokinase (EC 2.7.1.15), encoded by WP_001361088.1 or WKE_RS03910 or WP_000350265.1 or WP_000196712.1 or WKE_RS04750.
- 2-Deoxy-D-ribose 1-phosphate ⇌ 2-deoxy-D-ribose 5-phosphate(2-) in the cytosol. 2-Deoxy-D-Ribose 1-Phosphate 1, 5-Phosphomutase Ec:5.4.2.7, encoded by (WKE_RS22495 or WP_000090568.1 or WP_000816471.1) or WKE_RS01745.
- D-Glucose 6-phosphate + NADP+ → 6-phospho-D-glucono-1,5-lactone + H+ + NADPH in the cytosol. glucose 6-phosphate dehydrogenase, encoded by WKE_RS13945 or WP_000301727.1.
- 6-phospho-D-glucono-1,5-lactone + H2O → 6-Phospho-D-gluconate + H+ in the cytosol. 6-Phosphogluconolactonase (EC 3.1.1.31), encoded by 1169395.3.827_32.peg.
- D-glucose [periplasm] + H2O [periplasm] + Ubiquinone-8 [cytosol] → D-gluconate [periplasm] + H+ [periplasm] + Ubiquinol-8 [cytosol]. Glucose dehydrogenase (ubiquinone-8 as acceptor), periplasmatic, no gene assigned.
- beta D-glucose + Menaquinone 8 ⇌ Gluconolactone + Menaquinol 8 in the cytosol. beta-D-Glucose:quinone 1-oxoreductase (menaquinone), encoded by 1169395.3.225_17.peg.
- beta D-glucose + Ubiquinone-8 → Gluconolactone + Ubiquinol-8 in the cytosol. beta-D-Glucose:quinone 1-oxoreductase (ubiquinone), irreversible, encoded by 1169395.3.225_17.peg.
- Sedoheptulose + ATP ⇌ Sedoheptulose 1-phosphate + ADP + H+ in the cytosol. ATP:Sedoheptulose 1-Phosphotransferase (EC 2.7.1.3), encoded by WKE_RS02735.
- 5-Dehydro-D-gluconate + H+ + NADH ⇌ L-Idonate + NAD+ in the cytosol. L-idonate 5-dehydrogenase (EC 1.1.1.264), no gene assigned.
- alpha-D-Ribose 1-phosphate ⇌ alpha-D-Ribose 5-phosphate in the cytosol. Phosphopentomutase (EC 5.4.2.-, 5.4.2.2, 5.4.2.7), encoded by (WP_000090568.1 or WP_000816471.1 or WKE_RS22495) or (WP_000775772.1 or WKE_RS16260) or WKE_RS01745.
- ATP + alpha-D-Ribose 5-phosphate ⇌ AMP + H+ + 5-Phospho-alpha-D-ribose 1-diphosphate in the cytosol. Phosphoribosylpyrophosphate Synthetase (EC 2.7.6.1), encoded by WP_001298109.1 or WKE_RS16815.
- ATP + D-ribose → ADP + H+ + alpha-D-Ribose 5-phosphate in the cytosol. Ribokinase (EC 2.7.1.15), encoded by WKE_RS03910 or WP_001361088.1 or WP_000350265.1 or WKE_RS04750 or WP_000196712.1.
- ATP + D-ribulose → ADP + H+ + D-ribulose 5-phosphate(2-) in the cytosol. D-Ribulokinase (EC 2.7.1.47), encoded by (WKE_RS22100 or WP_000951859.1) or (WP_001195613.1 or WKE_RS12310).
- ATP + L-Ribulose → ADP + H+ + L-Ribulose 5-phosphate in the cytosol. L-ribulokinase (L-ribulose) (EC 2.7.1.16), encoded by WKE_RS22100 or WP_000951859.1.
- ATP + D-xylulose → ADP + H+ + D-xylulose 5-phosphate(2-) in the cytosol. Xylulokinase (EC 2.7.1.17), encoded by WKE_RS04970.

Subsystem: Pentose phosphate pathway